Path2Models BMID000000142209: Folate biosynthesis
Organism: Shimwellia blattae (strain ATCC 29907 / DSM 4481 / JCM 1650 / NBRC 105725 / CDC 9005-74)
27 reactions and 19 genes.
The model assigns no subsystems; reactions are grouped by the KEGG pathway of their KEGG reaction, so a group may be only a fragment of its pathway. Arrows are two-way because the pipeline did not curate directions.

1. dihydrofolate:NAD+ oxidoreductase, EC 1.5.1.3
   H(+) + NADH(2-) + folate ⇌ dihydrofolate(2-) + NAD(+)  (intracellular)
   Genes: EBL_c33030

2. 5,6,7,8-tetrahydrofolate:NAD+ oxidoreductase, EC 1.5.1.3
   H(+) + NADH(2-) + dihydrofolate(2-) ⇌ (6S)-5,6,7,8-tetrahydrofolate + NAD(+)  (intracellular)
   Genes: EBL_c22390 or EBL_c33030

3. 5,6,7,8-tetrahydrofolate:NAD+ oxidoreductase, EC 1.5.1.3
   2 H(+) + 2 NADH(2-) + folate ⇌ (6S)-5,6,7,8-tetrahydrofolate + 2 NAD(+)  (intracellular)
   Genes: EBL_c33030

4. 5,6,7,8-tetrahydrofolate:NADP+ oxidoreductase, EC 1.5.1.3
   H(+) + dihydrofolate(2-) + NADPH ⇌ NADP(+) + (6S)-5,6,7,8-tetrahydrofolate  (intracellular)
   Genes: EBL_c22390 or EBL_c33030

5. dihydrofolate:NADP+ oxidoreductase, EC 1.5.1.3
   H(+) + NADPH + folate ⇌ dihydrofolate(2-) + NADP(+)  (intracellular)
   Genes: EBL_c33030

6. 7,8-dihydropteroate:L-glutamate ligase (ADP-forming), EC 6.3.2.12, 6.3.2.17
   H(+) + dihydrofolate(2-) + ADP + phosphate ⇌ ATP + L-glutamate + 7,8-dihydropteroate  (intracellular)
   Genes: EBL_c12320

7. 2-amino-4-hydroxy-6-hydroxymethyl-7,8-dihydropteridine-diphosphate:4-aminobenzoate 2-amino-4-hydroxydihydropteridine-6-methenyltransferase, EC 2.5.1.15
   2-Amino-4-hydroxy-6-hydroxymethyl-7,8-dihydropteridine diphosphate + 4-aminobenzoate ⇌ diphosphate(3-) + 7,8-dihydropteroate  (intracellular)
   Genes: EBL_c04020

8. 2-amino-4-hydroxy-6-hydroxymethyl-7,8-dihydropteridine:4-aminobenzoate 2-amino-4-hydroxydihydropteridine-6-methenyltransferase, EC 2.5.1.15
   H2O + 7,8-dihydropteroate ⇌ 4-aminobenzoate + 2-amino-6-(hydroxymethyl)-7,8-dihydropteridin-4-ol  (intracellular)
   Genes: EBL_c04020

9. ATP:2-amino-4-hydroxy-6-hydroxymethyl-7,8-dihydropteridine 6'-pyrophosphotransferase, EC 2.7.6.3
   H(+) + 2-Amino-4-hydroxy-6-hydroxymethyl-7,8-dihydropteridine diphosphate + AMP ⇌ ATP + 2-amino-6-(hydroxymethyl)-7,8-dihydropteridin-4-ol  (intracellular)
   Genes: EBL_c32200

10. 2-amino-4-hydroxy-6-(D-erythro-1,2,3-trihydroxypropyl)-7,8-dihydropteridine glycolaldehyde-lyase, EC 4.1.2.25
   7,8-dihydroneopterin ⇌ glycolaldehyde + 2-amino-6-(hydroxymethyl)-7,8-dihydropteridin-4-ol  (intracellular)
   Genes: EBL_c05370

11. 4-amino-4-deoxychorismate pyruvate-lyase, EC 4.1.3.38
   H(+) + pyruvate + 4-aminobenzoate ⇌ 4-amino-4-deoxychorismate(1-)  (intracellular)
   Genes: EBL_c24040

12. chorismate:L-glutamine aminotransferase, EC 2.6.1.85
   chorismate(2-) + L-glutamine zwitterion ⇌ 4-amino-4-deoxychorismate(1-) + L-glutamate  (intracellular)
   Genes: EBL_c02570 or EBL_c17700

13. Tetrahydrofolyl-[Glu](n):L-glutamate gamma-ligase (ADP-forming), EC 6.3.2.17
   Tetrahydrofolyl-[Glu](n) + ATP + L-glutamate ⇌ Tetrahydrofolyl-[Glu](n) + ADP + phosphate  (intracellular)
   Genes: EBL_c12320

14. Tetrahydrofolate:L-glutamate gamma-ligase (ADP-forming), EC 6.3.2.17
   ATP + (6S)-5,6,7,8-tetrahydrofolate + L-glutamate ⇌ a tetrahydrofolate-glutamate + ADP + phosphate  (intracellular)
   Genes: EBL_c12320

15. GTP 8,9-lyase (cyclic pyranopterin monophosphate-forming), EC 4.1.99.18
   H2O + GTP ⇌ diphosphate(3-) + cyclic pyranopterin monophosphate hydrate  (intracellular)
   Genes: EBL_c26130 or EBL_c26140

16. R09395
   cyclic pyranopterin monophosphate hydrate + 2 a sulfur acceptor ⇌ Molybdopterin  (intracellular)
   Genes: EBL_c26110 or EBL_c26120

17. 5,6,7,8-tetrahydrofolate:NADP+ oxidoreductase, EC 1.5.1.3
   2 H(+) + 2 NADPH + folate ⇌ 2 NADP(+) + (6S)-5,6,7,8-tetrahydrofolate  (intracellular)
   Genes: EBL_c33030

18. 7-aminomethyl-7-carbaguanine:NADP+ oxidoreductase, EC 1.7.1.13
   3 H(+) + 7-cyano-7-deazaguanine + 2 NADPH ⇌ 7-ammoniomethyl-7-deazaguanine + 2 NADP(+)  (intracellular)
   Genes: EBL_c08300

19. GTP 8,9-hydrolase, EC 3.5.4.16
   H(+) + H2O + GTP ⇌ Formamidopyrimidine nucleoside triphosphate  (intracellular)
   Genes: EBL_c13570

20. formamidopyrimidine nucleoside triphosphate amidohydrolase, EC 3.5.4.16
   H2O + Formamidopyrimidine nucleoside triphosphate ⇌ 2 H(+) + formate + triaminopyrimidine triphosphate  (intracellular)
   Genes: EBL_c13570

21. 2,5-Diaminopyrimidine nucleoside triphosphate mutase, EC 3.5.4.16
   H(+) + triaminopyrimidine triphosphate ⇌ 2,5-Diamino-6-(5'-triphosphoryl-3',4'-trihydroxy-2'-oxopentyl)- amino-4-oxopyrimidine  (intracellular)
   Genes: EBL_c13570

22. 2-Amino-4-hydroxy-6-(erythro-1,2,3-trihydroxypropyl) dihydropteridine triphosphate hydrolase, EC 3.5.4.16
   H(+) + H2O + 7,8-dihydroneopterin 3'-triphosphate(4-) ⇌ 2,5-Diamino-6-(5'-triphosphoryl-3',4'-trihydroxy-2'-oxopentyl)- amino-4-oxopyrimidine  (intracellular)
   Genes: EBL_c13570

23. 7-carboxy-7-carbaguanine:ammonia ligase (ADP-forming), EC 6.3.4.20
   H(+) + H2O + 7-cyano-7-deazaguanine + ADP + phosphate ⇌ NH4(+) + ATP + 7-carboxy-7-deazaguanine  (intracellular)
   Genes: EBL_c28780

24. 6-carboxy-5,6,7,8-tetrahydropterin ammonia-lyase, EC 4.3.99.3
   H(+) + 6-carboxy-5,6,7,8-tetrahydropterin ⇌ NH4(+) + 7-carboxy-7-deazaguanine  (intracellular)
   Genes: EBL_c08560

25. 2-Amino-4-hydroxy-6-(erythro-1,2,3-trihydroxypropyl) dihydropteridine triphosphate phosphohydrolase (alkaline optimum), EC 3.1.3.1
   3 H2O + 7,8-dihydroneopterin 3'-triphosphate(4-) ⇌ 2 H(+) + 3 phosphate + 7,8-dihydroneopterin  (intracellular)
   Genes: EBL_c30300

26. 2-amino-4-hydroxy-6-(erythro-1,2,3-trihydroxypropyl) dihydropteridine triphosphate lyase, EC 4.2.3.12
   H(+) + triphosphate(4-) + 6-pyruvoyl-5,6,7,8-tetrahydropterin ⇌ H(+) + 7,8-dihydroneopterin 3'-triphosphate(4-)  (intracellular)
   Genes: EBL_c08570

27. 7,8-dihydroneopterin 3'-triphosphate acetaldehyde-lyase (6-carboxy-5,6,7,8-tetrahydropterin and triphosphate-forming), EC 4.1.2.50
   H(+) + H2O + 7,8-dihydroneopterin 3'-triphosphate(4-) ⇌ 2 H(+) + 6-carboxy-5,6,7,8-tetrahydropterin + triphosphate(4-) + acetaldehyde  (intracellular)
   Genes: EBL_c08570